Carnitine shuttle in an organism or community that the file does not name
Subsystem of BC03_78 (blhansen/GEM_method_review), a genome-scale metabolic model of an organism or community that the file does not name. It holds 6 reactions and 5 genes.
The model file names no subsystems; reactions are grouped by the subsystem or pathway that their identifiers have in BiGG, VMH, KEGG or MetaCyc, so a group may be only a fragment of its pathway.

1. transport of Octadecenoyl-CoA into mitochondrial matrix (C181CPT1)
   (R)-carnitine + oleoyl-CoA(4-) → coenzyme A(4-) + (9E)-octadec-9-enoylcarnitine  (cytoplasm)
   Genes: HGNC:18540 or HGNC:2329 or HGNC:2328 or HGNC:2329 or HGNC:2329 or HGNC:2329

2. transport into the mitochondria (carnitine) (ELAIDCRNt)
   (9E)-octadec-9-enoylcarnitine [cytoplasm] → (9E)-octadec-9-enoylcarnitine [mitochondrion]
   Genes: HGNC:1421

3. carnitine transferase (ELAIDCPT2)
   coenzyme A(4-) + (9E)-octadec-9-enoylcarnitine → (R)-carnitine + trans-2-octadecenoyl-CoA  (mitochondrion)
   Genes: HGNC:2330

4. carnitine O-palmitoyltransferase (DCSPTN1CPT1)
   (R)-carnitine + docosa-4,7,10,13,16-pentaenoyl coenzyme A → coenzyme A(4-) + docosa-4,7,10,13,16-pentaenoyl carnitine  (cytoplasm)
   Genes: HGNC:18540 or HGNC:2328 or HGNC:2329

5. transport into the mitochondria (carnitine) (DCSPTN1CRNt)
   docosa-4,7,10,13,16-pentaenoyl carnitine [cytoplasm] → docosa-4,7,10,13,16-pentaenoyl carnitine [mitochondrion]
   Genes: HGNC:1421

6. carnitine transferase (DCSPTN1CPT2)
   coenzyme A(4-) + docosa-4,7,10,13,16-pentaenoyl carnitine → (R)-carnitine + docosa-4,7,10,13,16-pentaenoyl coenzyme A  (mitochondrion)
   Genes: HGNC:2330

Genes: HGNC:18540, HGNC:2329, HGNC:2328, HGNC:2330, HGNC:1421